One subsystem of KBase model GCF_000215105.1, a genome-scale metabolic model of Isoptericola variabilis 225: 9 reactions and 5 genes.
The model file names no subsystems; reactions are grouped by the subsystem or pathway that their identifiers have in BiGG, VMH, KEGG or MetaCyc, so a group may be only a fragment of its pathway.

1. D-ribulose 5-phosphate formate-lyase (L-3,4-dihydroxybutan-2-one 4-phosphate-forming), EC 4.1.99.12
   D-Ribulose5-phosphate -> Formate + H+ + 3-4-dihydroxy-2-butanone4-phosphate  (cytosol)
   Genes: ISOVA_RS07600

2. 5-amino-6-(D-ribitylamino)uracil butanedionetransferase, EC 2.5.1.78
   4--1-D-Ribitylamino-5-aminouracil + 3-4-dihydroxy-2-butanone4-phosphate <-> 2 H2O + Phosphate + H+ + 6-7-Dimethyl-8--1-D-ribityllumazine  (cytosol)
   Genes: ISOVA_RS07605

3. 6,7-Dimethyl-8-(1-D-ribityl)lumazine:6,7-dimethyl-8-(1-D-ribityl)lumazine 2,3-butanediyltransferase, EC 2.5.1.9
   H+ + 2 6-7-Dimethyl-8--1-D-ribityllumazine -> Riboflavin + 4--1-D-Ribitylamino-5-aminouracil  (cytosol)
   Genes: ISOVA_RS07595

4. ATP:riboflavin 5'-phosphotransferase, EC 2.7.1.26
   ATP + Riboflavin <-> ADP + FMN + H+  (cytosol)
   Genes: ISOVA_RS06155

5. ATP:FMN adenylyltransferase, EC 2.7.7.2
   ATP + FMN -> PPi + FAD  (cytosol)
   Genes: ISOVA_RS06155

6. GTP 7,8-8,9-dihydrolase (diphosphate-forming), EC 3.5.4.25
   3 H2O + GTP -> PPi + Formate + 3 H+ + 2,5-Diamino-6-(5'-phosphoribosylamino)-4-pyrimidineone  (cytosol)
   Genes: ISOVA_RS07600

7. 2,5-Diamino-6-hydroxy-4-(5-phosphoribosylamino)-pyrimidine 2-aminohydrolase, EC 3.5.4.26
   H2O + H+ + 2,5-Diamino-6-(5'-phosphoribosylamino)-4-pyrimidineone -> NH3 + 5-Amino-6--5-phosphoribosylaminouracil  (cytosol)
   Genes: ISOVA_RS07590

8. 5-amino-6-(5-phosphoribitylamino)uracil:NADP+ 1'-oxidoreductase, EC 1.1.1.193
   NADP + 5-Amino-6--5-phosphoribitylaminouracil <-> NADPH + H+ + 5-Amino-6--5-phosphoribosylaminouracil  (cytosol)
   Genes: ISOVA_RS07590

9. pyrimidine phosphatase, EC 3.1.3.-, 3.1.3.104
   H2O + 5-Amino-6--5-phosphoribitylaminouracil -> Phosphate + 4--1-D-Ribitylamino-5-aminouracil  (cytosol)

Subsystem: Riboflavin metabolism